Organism: Homo sapiens
Category: Metabolite Pathway / Metabolic

Summary:
A triglyceride (TG, triacylglycerol, TAG, or triacylglyceride) is an ester derived from glycerol and three fatty acids. Triglycerides are the main constituents of body fat in humans and other animals, as well as vegetable fat. They are also present in the blood to enable the bidirectional transference of adipose fat and blood glucose from the liver, and are a major component of human skin oils. (Wikipedia) De novo biosynthesis of triglycerides is also known as the phosphatidic acid pathway, and it is mainly associated with the liver and adipose tissue. All membrane-localized enzymes are coloured dark green in the image. First, dihydroxyacetone phosphate (or glycerone phosphate) from glycolysis is used by the cytosolic enzyme glycerol-3-phosphate dehydrogenase [NAD(+)] to synthesize sn-glycerol 3-phosphate. Second, the mitochondrial outer membrane enzyme glycerol-3-phosphate acyltransferase esterifies an acyl-group to the sn-1 position of sn-glycerol 3-phosphate to form 1-acyl-sn-glycerol 3-phosphate (lysophosphatidic acid or LPA). The next three steps are localized to the endoplasmic reticulum membrane. The enzyme 1-acyl-sn-glycerol-3-phosphate acyltransferase converts LPA into phosphatidic acid (1,2-diacyl-sn-glycerol 3-phosphate) by esterifying an acyl-group to the sn-2 position of the glycerol backbone. Next, magnesium-dependent phosphatidate phosphatase catalyzes the conversion of phosphatidic acid into diacylglycerol. Last, the enzyme diacylglycerol O-acyltransferase synthesizes triacylglycerol from diacylglycerol and a fatty acyl-CoA.

Proteins:
Glycerol-3-phosphate acyltransferase 1, mitochondrial (GPAM, Q9HCL2); Glycerol-3-phosphate dehydrogenase [NAD(+)], cytoplasmic (GPD1, P21695); 1-acyl-sn-glycerol-3-phosphate acyltransferase alpha (AGPAT1, Q99943); Diacylglycerol O-acyltransferase 1 (DGAT1, O75907); Phosphatidate phosphatase LPIN1 (LPIN1, Q14693)

Metabolites:
Anteisopentacosanoyl-CoA; Coenzyme A; DG(a-25:0/i-12:0/0:0); Dihydroxyacetone phosphate; Glycerol 3-phosphate; Hydrogen Ion; Isododecanoyl-CoA; LPA(a-25:0/0:0); NAD; NADH; Octanoyl-CoA; PA(a-25:0/i-12:0); Phosphate; TG(a-25:0/i-12:0/8:0); Water

Reactions and transport:
1. NADH + Dihydroxyacetone phosphate + Hydrogen Ion => NAD + Glycerol 3-phosphate; catalyst: Glycerol-3-phosphate dehydrogenase [NAD(+)], cytoplasmic (GPD1)
2. Anteisopentacosanoyl-CoA + Glycerol 3-phosphate => Coenzyme A + LPA(a-25:0/0:0); catalyst: Glycerol-3-phosphate acyltransferase 1, mitochondrial (GPAM)
3. LPA(a-25:0/0:0) + Isododecanoyl-CoA => Coenzyme A + PA(a-25:0/i-12:0); catalyst: 1-acyl-sn-glycerol-3-phosphate acyltransferase alpha (AGPAT1)
4. Water + PA(a-25:0/i-12:0) => DG(a-25:0/i-12:0/0:0) + Phosphate; catalyst: Phosphatidate phosphatase LPIN1 (LPIN1)
5. DG(a-25:0/i-12:0/0:0) + Octanoyl-CoA => Coenzyme A + TG(a-25:0/i-12:0/8:0); catalyst: Diacylglycerol O-acyltransferase 1 (DGAT1)

Linked pathways:
Glycolysis via Dihydroxyacetone phosphate

References:
PMID 18238778, PMID 21873652, PMID 16214399, PMID 8944226, PMID 24549054, PMID 7772607, PMID 14702039, PMID 17974005

Pathway: De Novo Triacylglycerol Biosynthesis TG(a-25:0/i-12:0/8:0) (SMP0039270, PW040174)